Lactobacillus plantarum strain DietG20.1.2 (Tjmoutinho/Lactobacillus): Phenylalanine, tyrosine and tryptophan biosynthesis
Organism: Lactiplantibacillus plantarum
16 reactions and 16 genes.
The model file names no subsystems; reactions are grouped by the subsystem or pathway that their identifiers have in BiGG, VMH, KEGG or MetaCyc, so a group may be only a fragment of its pathway.

1. ATP:shikimate 3-phosphotransferase, EC 2.7.1.71
   ATP + Shikimate ⇌ ADP + H+ + 3-phosphoshikimate  (cytosol)
   Genes: 1590_._612_._peg_._44

2. Phosphoenolpyruvate:3-phosphoshikimate 5-O-(1-carboxyvinyl)-transferase, EC 2.5.1.19
   Phosphoenolpyruvate + 3-phosphoshikimate → Phosphate + 5-O--1-Carboxyvinyl-3-phosphoshikimate  (cytosol)

3. 5-O-(1-Carboxyvinyl)-3-phosphoshikimate phosphate-lyase (chorismate-forming), EC 4.2.3.5
   5-O--1-Carboxyvinyl-3-phosphoshikimate → Phosphate + Chorismate  (cytosol)
   Genes: 1590_._612_._peg_._39

4. Chorismate pyruvate-lyase (amino-accepting), EC 4.1.3.27
   L-Glutamine + Chorismate → Pyruvate + L-Glutamate + H+ + Anthranilate  (cytosol)
   Genes: 1590_._612_._peg_._389

5. N-(5-Phospho-D-ribosyl)anthranilate:pyrophosphate phosphoribosyl-transferase, EC 2.4.2.18
   Anthranilate + PRPP → PPi + H+ + N-5-phosphoribosyl-anthranilate  (cytosol)
   Genes: 1590_._612_._peg_._386

6. N-(5-Phospho-beta-D-ribosyl)anthranilate ketol-isomerase, EC 5.3.1.24
   N-5-phosphoribosyl-anthranilate ⇌ 1-(2-carboxyphenylamino)-1-deoxyribulose 5-phosphate  (cytosol)
   Genes: 1590_._612_._peg_._384

7. 1-(2-Carboxyphenylamino)-1-deoxy-D-ribulose-5-phosphate carboxy-lyase(cyclizing), EC 4.1.1.48
   H+ + 1-(2-carboxyphenylamino)-1-deoxyribulose 5-phosphate → H2O + CO2 + Indoleglycerol phosphate  (cytosol)
   Genes: 1590_._612_._peg_._385

8. (1S,2R)-1-C-(indol-3-yl)glycerol 3-phosphate D-glyceraldehyde-3-phosphate-lyase, EC 4.1.2.8, 4.2.1.20
   Indoleglycerol phosphate ⇌ Glyceraldehyde3-phosphate + indol  (cytosol)
   Genes: 1590_._612_._peg_._382 and 1590_._612_._peg_._383

9. L-serine hydro-lyase (adding indole; L-tryptophan-forming), EC 4.2.1.122, 4.2.1.20
   L-Serine + indol → H2O + L-Tryptophan  (cytosol)
   Genes: 1590_._612_._peg_._382 and 1590_._612_._peg_._383

10. chorismate pyruvate-lyase (amino-accepting; anthranilate-forming), EC 4.1.3.27
   NH3 + Chorismate → H2O + Pyruvate + H+ + Anthranilate  (cytosol)
   Genes: 1590_._612_._peg_._389

11. Prephenate:NAD+ oxidoreductase(decarboxylating), EC 1.3.1.12
   NAD + Prephenate → NADH + CO2 + p-hydroxyphenylpyruvate  (cytosol)
   Genes: 1590_._612_._peg_._42 or 1590_._612_._peg_._43

12. Prephenate:NADP+ oxidoreductase(decarboxylating), EC 1.3.1.13
   NADP + Prephenate → NADPH + CO2 + p-hydroxyphenylpyruvate  (cytosol)
   Genes: 1590_._612_._peg_._42 or 1590_._612_._peg_._43

13. Shikimate:NADP+ 3-oxidoreductase, EC 1.1.1.25, 1.1.1.282
   NADP + Shikimate ⇌ NADPH + H+ + 3-Dehydroshikimate  (cytosol)
   Genes: 1590_._612_._peg_._2492 or 1590_._612_._peg_._2495 or 1590_._612_._peg_._2496

14. Phosphoenolpyruvate:D-erythrose-4-phosphate C-(1-carboxyvinyl)transferase (phosphate hydrolysing, 2-carboxy-2-oxoethyl-forming), EC 2.5.1.54, 4.1.2.15
   H2O + Phosphoenolpyruvate + D-Erythrose4-phosphate → Phosphate + DAHP  (cytosol)
   Genes: 1590_._612_._peg_._1063

15. 2-Dehydro-3-deoxy-D-arabino-heptonate 7-phosphate phosphate-lyase (cyclyzing), EC 4.2.3.4
   DAHP → Phosphate + 5-Dehydroquinate  (cytosol)
   Genes: 1590_._612_._peg_._1064

16. 3-Dehydroquinate hydro-lyase, EC 4.2.1.10
   5-Dehydroquinate → H2O + 3-Dehydroshikimate  (cytosol)
   Genes: 1590_._612_._peg_._2491

Genes: 1590_._612_._peg_._382, 1590_._612_._peg_._383, 1590_._612_._peg_._44, 1590_._612_._peg_._42, 1590_._612_._peg_._43, 1590_._612_._peg_._1064, 1590_._612_._peg_._389, 1590_._612_._peg_._2492, 1590_._612_._peg_._2495, 1590_._612_._peg_._2496, 1590_._612_._peg_._39, 1590_._612_._peg_._384, 1590_._612_._peg_._386, 1590_._612_._peg_._2491, 1590_._612_._peg_._1063, 1590_._612_._peg_._385